Cationic antimicrobial peptide (CAMP) resistance - Photorhabdus laumondii subsp. laumondii DSPV002N
KEGG pathway plum01503
Organism: Photorhabdus laumondii subsp. laumondii DSPV002N (Prokaryotes > Bacteria > Enterobacteria > Photorhabdus)
The steps and any description are KEGG's general ones. This genome's genes are matched to them by orthology.
Only part of this genome's gene assignments is listed here.
Class: Human Diseases > Drug resistance: antimicrobial

## Interactions and regulation (reference wiring, genes placed by orthology)
  C18G peptide activates A4R40_14000 [phoQ].
  A4R40_14000 [phoQ] activates A4R40_13995 [phoP].
  A4R40_13995 [phoP] induces expression of A4R40_13880 [pagP], A4R40_13245 [arnB], A4R40_13240 [arnC], A4R40_13235 [arnA], arnT, A4R40_13220 [arnE] and A4R40_13215 [arnF].
  A4R40_03240 [prtC] inhibits LL-37.
  A4R40_12860 [sapA] binds A4R40_12865 [sapB].
  cpxA activates A4R40_23845 [cpxR].
  A4R40_23845 [cpxR] induces expression of amiC/A4R40_22710 [amiABC], A4R40_01860 [dsbA] and A4R40_01910 [PPIA].
  A4R40_12875 [sapD] binds A4R40_12865 [sapB].
  A4R40_12880 [sapF] binds A4R40_12870 [sapC].
  A4R40_03790 [acrA]/A4R40_19150 [acrA] binds A4R40_03785 [acrB]/A4R40_19155 [acrB].
  The complex of A4R40_03790 [acrA]/A4R40_19150 [acrA] + A4R40_03785 [acrB]/A4R40_19155 [acrB] binds A4R40_13175 [tolC]/A4R40_19660 [tolC].
  A4R40_03390 [lpxA] activates KDO2-lipid A.
  A4R40_21710 [dltD] binds A4R40_21715 [dltB].
  A4R40_21705 [dltC] binds D-Alanine.

## Genes
  A4R40_03390: acyl-[acyl-carrier-protein]--UDP-N-acetylglucosamine O-acyltransferase [K00677; EC 2.3.1.129]
  A4R40_03240: serine 3-dehydrogenase [K01406; EC 3.4.24.40]
  amiC (A4R40_03185): N-acetylmuramoyl-L-alanine amidase [K01448; EC 3.5.1.28]
  A4R40_22710: N-acetylmuramoyl-L-alanine amidase [K01448; EC 3.5.1.28]
  A4R40_21720: hypothetical protein [K03367; EC 6.1.1.13]
  A4R40_03790: efflux transporter periplasmic adaptor subunit [K03585]
  A4R40_19150: efflux transporter periplasmic adaptor subunit [K03585]
  A4R40_01860: protein disulfide isomerase [K03673; EC 1.8.4.15]
  A4R40_21715: hypothetical protein [K03739]
  A4R40_21710: hypothetical protein [K03740]
  A4R40_01910: peptidylprolyl isomerase [K03767; EC 5.2.1.8]
  arnT (A4R40_13225): 4-amino-4-deoxy-L-arabinose lipid A transferase [K07264; EC 2.4.2.43]
  A4R40_14000: sensor protein PhoQ [K07637; EC 2.7.13.3]
  cpxA (A4R40_23850): two-component system sensor histidine kinase CpxA [K07640; EC 2.7.13.3]
  A4R40_13995: DNA-binding response regulator [K07660]
  A4R40_23845: DNA-binding response regulator [K07662]
  A4R40_13245: UDP-4-amino-4-deoxy-L-arabinose--oxoglutarate aminotransferase [K07806; EC 2.6.1.87]
  A4R40_13235: bifunctional UDP-glucuronic acid oxidase/UDP-4-amino-4-deoxy-L-arabinose formyltransferase [K10011; EC 2.1.2.13, 1.1.1.305]
  A4R40_13240: undecaprenyl-phosphate 4-deoxy-4-formamido-L-arabinose transferase [K10012; EC 2.4.2.53]
  A4R40_13175: hypothetical protein [K12340]
  A4R40_19660: outer membrane channel protein TolC [K12340]
  A4R40_13220: 4-amino-4-deoxy-L-arabinose-phospho-UDP flippase [K12962]
  A4R40_13215: 4-amino-4-deoxy-L-arabinose-phospho-UDP flippase [K12963]
  A4R40_13880: phospholipid:lipid A palmitoyltransferase [K12973; EC 2.3.1.251]
  A4R40_21705: hypothetical protein [K14188; EC 6.1.1.13]
  A4R40_03785: hypothetical protein [K18138]
  A4R40_19155: aminoglycoside/multidrug transporter subunit AcrD [K18138]
  A4R40_12860: ABC transporter substrate-binding protein [K19226]
  A4R40_12865: peptide ABC transporter permease [K19227]
  A4R40_12870: peptide ABC transporter permease [K19228]
  A4R40_12875: peptide ABC transporter ATP-binding protein [K19229]
  A4R40_12880: peptide ABC transporter ATP-binding protein [K19230]
